Nucleotide metabolism - Bacillus rossius redtenbacheri
KEGG pathway bror01232
Organism: Bacillus rossius redtenbacheri (Eukaryotes > Animals > Insects > other Insecta)
The steps and any description are KEGG's general ones. This genome's genes are matched to them by orthology.
Class: Pathway map

[Deoxyribonucleotide biosynthesis, ADP/GDP/CDP/UDP => dATP/dGTP/dCTP/dUTP (module M00053, complete in this genome)]
1. ADP => dADP. dADP + Thioredoxin disulfide + H2O <=> Thioredoxin + ADP (R02017, EC 1.17.4.1). Catalysed by ribonucleoside-diphosphate reductase subunit M1: RnrL (134541159); ribonucleoside-diphosphate reductase subunit M2: RnrS (134527211).
2. dADP <=> dATP. ATP + dADP <=> ADP + dATP (R01137, EC 2.7.4.6). Catalysed by nucleoside-diphosphate kinase: nmdyn-D7 (134533216), awd (134534293), 134542812.
3. New starting compound: GDP => dGDP. dGDP + Thioredoxin disulfide + H2O <=> GDP + Thioredoxin (R02019, EC 1.17.4.1). Catalysed by ribonucleoside-diphosphate reductase subunit M1: RnrL; ribonucleoside-diphosphate reductase subunit M2: RnrS.
4. dGDP <=> dGTP. ATP + dGDP <=> ADP + dGTP (R01857, EC 2.7.4.6). Catalysed by nucleoside-diphosphate kinase: nmdyn-D7, awd, 134542812.
5. New starting compound: CDP => dCDP. dCDP + Thioredoxin disulfide + H2O <=> Thioredoxin + CDP (R02024, EC 1.17.4.1). Catalysed by ribonucleoside-diphosphate reductase subunit M1: RnrL; ribonucleoside-diphosphate reductase subunit M2: RnrS.
6. dCDP <=> dCTP. ATP + dCDP <=> ADP + dCTP (R02326, EC 2.7.4.6). Catalysed by nucleoside-diphosphate kinase: nmdyn-D7, awd, 134542812.
7. New starting compound: UDP <=> dUDP. dUDP + Thioredoxin disulfide + H2O <=> Thioredoxin + UDP (R02018, EC 1.17.4.1). Catalysed by ribonucleoside-diphosphate reductase subunit M1: RnrL; ribonucleoside-diphosphate reductase subunit M2: RnrS.
8. dUDP <=> dUTP. ATP + dUDP <=> ADP + dUTP (R02331, EC 2.7.4.6). Catalysed by nucleoside-diphosphate kinase: nmdyn-D7, awd, 134542812.

[Adenine ribonucleotide degradation, AMP => Urate (module M00958, complete in this genome)]
1. AMP => IMP. AMP + H2O <=> IMP + Ammonia (R00181, EC 3.5.4.6). Catalysed by AMP deaminase: 134531143.
2. IMP => Inosine. IMP + H2O <=> Inosine + Orthophosphate (R01126, EC 3.1.3.5). Catalysed by 5'-nucleotidase: 134528397, Nt5b (134530580); 5'-nucleotidase: 134533718.
3. From the substrate of step 1: AMP => Adenosine. AMP + H2O <=> Adenosine + Orthophosphate (R00183, EC 3.1.3.5). Catalysed by 5'-nucleotidase: 134528397, Nt5b; 5'-nucleotidase: 134533718.
4. Adenosine => Inosine. Adenosine + H2O <=> Inosine + Ammonia (R01560, EC 3.5.4.4). Catalysed by adenosine deaminase: 134530956; adenosine deaminase CECR1: 134541957.
5. Inosine <=> Hypoxanthine. Inosine + Orthophosphate <=> Hypoxanthine + alpha-D-Ribose 1-phosphate (R01863, EC 2.4.2.1). Catalysed by purine-nucleoside phosphorylase: 134538288, 134542511.
6. Hypoxanthine => Xanthine. Hypoxanthine + NAD+ + H2O <=> Xanthine + NADH + H+ (R01768, EC 1.17.1.4). Catalysed by xanthine dehydrogenase/oxidase: 134527771, 134528362, 134532557, ry (134541170), 134541171. Alternatively: Hypoxanthine + Oxygen + H2O <=> Xanthine + Hydrogen peroxide (R01769, EC 1.17.3.2). Catalysed by xanthine dehydrogenase/oxidase: 134527771, 134528362, 134532557, ry, 134541171.
7. Xanthine => Urate. Xanthine + NAD+ + H2O <=> Urate + NADH + H+ (R02103, EC 1.17.1.4). Catalysed by xanthine dehydrogenase/oxidase: 134527771, 134528362, 134532557, ry, 134541171. Alternatively: Xanthine + H2O + Oxygen <=> Urate + Hydrogen peroxide (R02107, EC 1.17.3.2). Catalysed by xanthine dehydrogenase/oxidase: 134527771, 134528362, 134532557, ry, 134541171.

[Pyrimidine deoxyribonucleotide biosynthesis, UDP => dTTP (module M00938, complete in this genome)]
1. UDP <=> dUDP. Reaction R02018 (RnrL, RnrS), as in step 7 of module M00053.
2. dUDP <=> dUTP. Reaction R02331 (nmdyn-D7, awd, 134542812), as in step 8 of module M00053.
3. dUTP => dUMP. dUTP + H2O <=> dUMP + Diphosphate (R02100, EC 3.6.1.23). Catalysed by dUTP diphosphatase: dUTPase (134534722).
4. dUMP => dTMP. dUMP + 5,10-Methylenetetrahydrofolate <=> Dihydrofolate + dTMP (R02101, EC 2.1.1.45). Catalysed by thymidylate synthase: 134539217.
5. dTMP => dTDP. ATP + dTMP <=> ADP + dTDP (R02094, EC 2.7.4.9). Catalysed by dTMP kinase: 134538319.
6. dTDP <=> dTTP. ATP + dTDP <=> ADP + dTTP (R02093, EC 2.7.4.6). Catalysed by nucleoside-diphosphate kinase: nmdyn-D7, awd, 134542812.

[Guanine ribonucleotide biosynthesis, IMP => GDP,GTP (module M00050, complete in this genome)]
1. IMP => Xanthosine 5'-phosphate. IMP + NAD+ + H2O <=> Xanthosine 5'-phosphate + NADH + H+ (R01130, EC 1.1.1.205). Catalysed by IMP dehydrogenase: ras (134527463).
2. Xanthosine 5'-phosphate => GMP. ATP + Xanthosine 5'-phosphate + Ammonia <=> AMP + Diphosphate + GMP (R01230, EC 6.3.5.2). Catalysed by GMP synthase (glutamine-hydrolysing): bur (134542617). Alternatively: ATP + Xanthosine 5'-phosphate + L-Glutamine + H2O <=> AMP + Diphosphate + GMP + L-Glutamate (R01231, EC 6.3.5.2). Catalysed by GMP synthase (glutamine-hydrolysing): bur.
3. GMP <=> GDP. ATP + GMP <=> ADP + GDP (R00332, EC 2.7.4.8). Catalysed by guanylate kinase: 134527320.
4. GDP <=> GTP. ATP + GDP <=> ADP + GTP (R00330, EC 2.7.4.6). Catalysed by nucleoside-diphosphate kinase: nmdyn-D7, awd, 134542812.

[Pyrimidine ribonucleotide biosynthesis, UMP => UDP/UTP,CDP/CTP (module M00052, complete in this genome)]
1. UMP <=> UDP. ATP + UMP <=> ADP + UDP (R00158, EC 2.7.4.14). Catalysed by UMP-CMP kinase 2, mitochondrial: 134541956.
2. UDP <=> UTP. ATP + UDP <=> ADP + UTP (R00156, EC 2.7.4.6). Catalysed by nucleoside-diphosphate kinase: nmdyn-D7, awd, 134542812.
3. UTP => CTP. ATP + UTP + Ammonia <=> ADP + Orthophosphate + CTP (R00571, EC 6.3.4.2). Catalysed by CTP synthase: Ctps (134528444). Alternatively: ATP + UTP + L-Glutamine + H2O <=> ADP + Orthophosphate + CTP + L-Glutamate (R00573, EC 6.3.4.2). Catalysed by CTP synthase: Ctps.
4. CTP <=> CDP. ATP + CDP <=> ADP + CTP (R00570, EC 2.7.4.6). Catalysed by nucleoside-diphosphate kinase: nmdyn-D7, awd, 134542812.

[Adenine ribonucleotide biosynthesis, IMP => ADP,ATP (module M00049, complete in this genome)]
1. IMP => N6-(1,2-Dicarboxyethyl)-AMP. GTP + IMP + L-Aspartate <=> GDP + Orthophosphate + N6-(1,2-Dicarboxyethyl)-AMP (R01135, EC 6.3.4.4). Catalysed by adenylosuccinate synthase: Adss (134535976).
2. N6-(1,2-Dicarboxyethyl)-AMP => AMP. N6-(1,2-Dicarboxyethyl)-AMP <=> Fumarate + AMP (R01083, EC 4.3.2.2). Catalysed by adenylosuccinate lyase: Adsl (134537722).
3. AMP <=> ADP. ATP + AMP <=> 2 ADP (R00127, EC 2.7.4.3). Catalysed by adenylate kinase: Ak2 (134529699), 134537295, 134541986; adenylate kinase: Ak6 (134542094).
4. ADP <=> ATP. ATP + NDP <=> ADP + Nucleoside triphosphate (R00331, EC 2.7.4.6). Catalysed by nucleoside-diphosphate kinase: nmdyn-D7, awd, 134542812.

[Guanine ribonucleotide degradation, GMP => Urate (module M00959, complete in this genome)]
1. GMP => Guanosine. GMP + H2O <=> Guanosine + Orthophosphate (R01227, EC 3.1.3.5). Catalysed by 5'-nucleotidase: 134528397, Nt5b; 5'-nucleotidase: 134533718.
2. Guanosine <=> Guanine. Guanosine + Orthophosphate <=> Guanine + alpha-D-Ribose 1-phosphate (R02147, EC 2.4.2.1). Catalysed by purine-nucleoside phosphorylase: 134538288, 134542511.
3. Guanine => Xanthine. Guanine + H2O <=> Xanthine + Ammonia (R01676, EC 3.5.4.3). Catalysed by guanine deaminase: DhpD (134535212).
4. Xanthine => Urate. Reaction R02103 (134527771, 134528362, 134532557, ry, 134541171), as in step 7 of module M00958. Alternatively: Reaction R02107 (134527771, 134528362, 134532557, ry, 134541171), as in step 7 of module M00958.

[Further reactions]
- Adenine <=> AMP. AMP + Diphosphate <=> Adenine + 5-Phospho-alpha-D-ribose 1-diphosphate (R00190, EC 2.4.2.7). Catalysed by adenine phosphoribosyltransferase: Aprt (134532588).
- GDP => GMP. GDP + H2O <=> GMP + Orthophosphate (R00328, EC 3.6.1.6). Catalysed by ectonucleoside triphosphate diphosphohydrolase 5/6: NTPase (134534754); soluble calcium-activated nucleotidase 1: 134531726.
- GMP => IMP. IMP + Ammonia + NADP+ <=> GMP + NADPH + H+ (R01134, EC 1.7.1.7). Catalysed by GMP reductase: 134527423.
- Deoxyguanosine => dGMP. ATP + Deoxyguanosine <=> ADP + dGMP (R01967, EC 2.7.1.145). Catalysed by deoxynucleoside kinase: 134528510.
- dGMP => Deoxyguanosine. dGMP + H2O <=> Deoxyguanosine + Orthophosphate (R01968, EC 3.1.3.5, 3.1.3.89). Catalysed by 5'-nucleotidase: 134528397, Nt5b; 5'-deoxynucleotidase: 134541074; 5'-nucleotidase: 134533718.
- Deoxyguanosine <=> Guanine. Deoxyguanosine + Orthophosphate <=> Guanine + 2-Deoxy-D-ribose 1-phosphate (R01969, EC 2.4.2.1). Catalysed by purine-nucleoside phosphorylase: 134538288, 134542511.
- dGMP <=> dGDP. ATP + dGMP <=> ADP + dGDP (R02090, EC 2.7.4.8). Catalysed by guanylate kinase: 134527320.
- UMP => Uridine. UMP + H2O <=> Uridine + Orthophosphate (R00963, EC 3.1.3.5). Catalysed by 5'-nucleotidase: 134528397, Nt5b; 5'-nucleotidase: 134533718.
- Uridine => UMP. ATP + Uridine <=> ADP + UMP (R00964, EC 2.7.1.48). Catalysed by uridine kinase: Uck (134534983), l(2)k01209 (134539143).
- Uridine => UMP. GTP + Uridine <=> GDP + UMP (R00968, EC 2.7.1.48). Catalysed by uridine kinase: Uck, l(2)k01209.
- Uridine <=> Uracil. Uridine + Orthophosphate <=> Uracil + alpha-D-Ribose 1-phosphate (R01876, EC 2.4.2.3). Catalysed by uridine phosphorylase: 134535172.
- CMP => Cytidine. CMP + H2O <=> Cytidine + Orthophosphate (R00511, EC 3.1.3.5). Catalysed by 5'-nucleotidase: 134528397, Nt5b; 5'-nucleotidase: 134533718.
- Cytidine => CMP. ATP + Cytidine <=> ADP + CMP (R00513, EC 2.7.1.48). Catalysed by uridine kinase: Uck, l(2)k01209.
- CMP <=> CDP. ATP + CMP <=> ADP + CDP (R00512, EC 2.7.4.14). Catalysed by UMP-CMP kinase 2, mitochondrial: 134541956.
- Cytidine => CMP. GTP + Cytidine <=> GDP + CMP (R00517, EC 2.7.1.48). Catalysed by uridine kinase: Uck, l(2)k01209.
- Cytidine => Uridine. Cytidine + H2O <=> Uridine + Ammonia (R01878, EC 3.5.4.5). Catalysed by cytidine deaminase: 134542823.
- dCMP => dUMP. dCMP + H2O <=> dUMP + Ammonia (R01663, EC 3.5.4.12). Catalysed by dCMP deaminase: 134533976.
- dUMP => dUDP. ATP + dUMP <=> ADP + dUDP (R02098, EC 2.7.4.9). Catalysed by dTMP kinase: 134538319.
- dUMP => Deoxyuridine. dUMP + H2O <=> Deoxyuridine + Orthophosphate (R02102, EC 3.1.3.5, 3.1.3.89). Catalysed by 5'-nucleotidase: 134528397, Nt5b; 5'-deoxynucleotidase: 134541074; 5'-nucleotidase: 134533718.
- Deoxyuridine => dUMP. ATP + Deoxyuridine <=> ADP + dUMP (R02099, EC 2.7.1.145, 2.7.1.21). Catalysed by thymidine kinase: 134540416; deoxynucleoside kinase: 134528510.
- dCMP => Deoxycytidine. dCMP + H2O <=> Deoxycytidine + Orthophosphate (R01664, EC 3.1.3.5, 3.1.3.89). Catalysed by 5'-nucleotidase: 134528397, Nt5b; 5'-deoxynucleotidase: 134541074; 5'-nucleotidase: 134533718.
- Deoxycytidine => dCMP. ATP + Deoxycytidine <=> ADP + dCMP (R01666, EC 2.7.1.145). Catalysed by deoxynucleoside kinase: 134528510.
- dCMP <=> dCDP. ATP + dCMP <=> ADP + dCDP (R01665, EC 2.7.4.14). Catalysed by UMP-CMP kinase 2, mitochondrial: 134541956.
- Deoxycytidine => Deoxyuridine. Deoxycytidine + H2O <=> Deoxyuridine + Ammonia (R02485, EC 3.5.4.5). Catalysed by cytidine deaminase: 134542823.
- dTMP => Thymidine. dTMP + H2O <=> Thymidine + Orthophosphate (R01569, EC 3.1.3.5, 3.1.3.89). Catalysed by 5'-nucleotidase: 134528397, Nt5b; 5'-deoxynucleotidase: 134541074; 5'-nucleotidase: 134533718.
- Thymidine => dTMP. ATP + Thymidine <=> ADP + dTMP (R01567, EC 2.7.1.145, 2.7.1.21). Catalysed by thymidine kinase: 134540416; deoxynucleoside kinase: 134528510.
- Thymidine <=> Thymine. Thymidine + Orthophosphate <=> Thymine + 2-Deoxy-D-ribose 1-phosphate (R01570, EC 2.4.2.4). Catalysed by thymidine phosphorylase: 134532592.
- Adenosine <=> AMP. ATP + Adenosine <=> ADP + AMP (R00185, EC 2.7.1.20). Catalysed by adenosine kinase: Adk2 (134533703).
- Adenosine <=> Adenine. Adenosine + Orthophosphate <=> Adenine + alpha-D-Ribose 1-phosphate (R01561, EC 2.4.2.1). Catalysed by purine-nucleoside phosphorylase: 134538288, 134542511.
- Xanthosine 5'-phosphate => Xanthosine. Xanthosine 5'-phosphate + H2O <=> Xanthosine + Orthophosphate (R02719, EC 3.1.3.5). Catalysed by 5'-nucleotidase: 134528397, Nt5b; 5'-nucleotidase: 134533718.
- Xanthosine <=> Xanthine. Xanthosine + Orthophosphate <=> Xanthine + alpha-D-Ribose 1-phosphate (R02297, EC 2.4.2.1). Catalysed by purine-nucleoside phosphorylase: 134538288, 134542511.
- ATP => ADP. ATP + H2O <=> ADP + Orthophosphate (R00086, EC 3.6.1.15). Catalysed by nucleoside-triphosphatase: 134535825.
- XTP => Xanthosine 5'-phosphate. XTP + H2O <=> Xanthosine 5'-phosphate + Diphosphate (R02720, EC 3.6.1.66). Catalysed by XTP/dITP diphosphohydrolase: 134542262.
- dIDP <=> dITP. ATP + dIDP <=> ADP + dITP (R03530, EC 2.7.4.6). Catalysed by nucleoside-diphosphate kinase: nmdyn-D7, awd, 134542812.
- dITP => 2'-Deoxyinosine 5'-phosphate. dITP + H2O <=> 2'-Deoxyinosine 5'-phosphate + Diphosphate (R03531, EC 3.6.1.66). Catalysed by XTP/dITP diphosphohydrolase: 134542262.
- 2'-Deoxyinosine 5'-phosphate => Deoxyinosine. 2'-Deoxyinosine 5'-phosphate + H2O <=> Deoxyinosine + Orthophosphate (R12958, EC 3.1.3.5, 3.1.3.89). Catalysed by 5'-nucleotidase: 134528397, Nt5b; 5'-deoxynucleotidase: 134541074; 5'-nucleotidase: 134533718.
- Deoxyinosine <=> Hypoxanthine. Deoxyinosine + Orthophosphate <=> Hypoxanthine + 2-Deoxy-D-ribose 1-phosphate (R02748, EC 2.4.2.1). Catalysed by purine-nucleoside phosphorylase: 134538288, 134542511.
- IDP <=> ITP. ATP + IDP <=> ADP + ITP (R00722, EC 2.7.4.6). Catalysed by nucleoside-diphosphate kinase: nmdyn-D7, awd, 134542812.
- IDP => IMP. IDP + H2O <=> IMP + Orthophosphate (R00961, EC 3.6.1.6). Catalysed by ectonucleoside triphosphate diphosphohydrolase 5/6: NTPase; soluble calcium-activated nucleotidase 1: 134531726.
- dAMP <=> dADP. ATP + dAMP <=> ADP + dADP (R01547, EC 2.7.4.3). Catalysed by adenylate kinase: Ak2, 134537295, 134541986; adenylate kinase: Ak6.
- dAMP => Deoxyadenosine. dAMP + H2O <=> Deoxyadenosine + Orthophosphate (R02088, EC 3.1.3.5, 3.1.3.89). Catalysed by 5'-nucleotidase: 134528397, Nt5b; 5'-deoxynucleotidase: 134541074; 5'-nucleotidase: 134533718.
- Deoxyadenosine => dAMP. ATP + Deoxyadenosine <=> ADP + dAMP (R02089, EC 2.7.1.145). Catalysed by deoxynucleoside kinase: 134528510.
- Deoxyadenosine => Deoxyinosine. Deoxyadenosine + H2O <=> Deoxyinosine + Ammonia (R02556, EC 3.5.4.4). Catalysed by adenosine deaminase: 134530956; adenosine deaminase CECR1: 134541957.
- Deoxyadenosine <=> Adenine. Deoxyadenosine + Orthophosphate <=> Adenine + 2-Deoxy-D-ribose 1-phosphate (R02557, EC 2.4.2.1). Catalysed by purine-nucleoside phosphorylase: 134538288, 134542511.

[Modules complete in this genome]
- Adenine ribonucleotide biosynthesis, IMP => ADP,ATP (M00049)
- Guanine ribonucleotide biosynthesis, IMP => GDP,GTP (M00050)
- Pyrimidine ribonucleotide biosynthesis, UMP => UDP/UTP,CDP/CTP (M00052)
- Deoxyribonucleotide biosynthesis, ADP/GDP/CDP/UDP => dATP/dGTP/dCTP/dUTP (M00053)
- Pyrimidine deoxyribonucleotide biosynthesis, UDP => dTTP (M00938)
- Guanine ribonucleotide degradation, GMP => Urate (M00959)
- Adenine ribonucleotide degradation, AMP => Urate (M00958)
